A KEGG organism pathway
Organism: Asticcacaulis sp. MM231 (Prokaryotes > Bacteria > Alphaproteobacteria > Asticcacaulis)
Genes are placed on KEGG's reference pathway by orthology. The organism may not use every step.
Only part of this genome's gene assignments is listed here. (part 2 of 6)

## Reaction sequence 11
(5) (2S,3R)-3-Hydroxybutane-1,2,3-tricarboxylate <=> Succinate. (2S,3R)-3-Hydroxybutane-1,2,3-tricarboxylate <=> Pyruvate + Succinate (R00409, EC 4.1.3.30). Catalysed by isocitrate/methylisocitrate lyase: icl (MMA231_00532); methylisocitrate lyase: prpB (MMA231_01193).
(6) Succinate <=> Fumarate. Quinone + Succinate <=> Hydroquinone + Fumarate (R02164, EC 1.3.5.1). Catalysed by succinate dehydrogenase flavoprotein subunit: sdhA (MMA231_00294); succinate dehydrogenase iron-sulfur subunit: sdhB (MMA231_00295).
(7) Fumarate <=> (S)-Malate. (S)-Malate <=> Fumarate + H2O (R01082, EC 4.2.1.2). Catalysed by fumarate hydratase, class II: fumC (MMA231_03027).
(8) (S)-Malate <=> Oxaloacetate. (S)-Malate + NAD+ <=> Oxaloacetate + NADH + H+ (R00342, EC 1.1.1.37). Catalysed by malate dehydrogenase: mdh (MMA231_00016).

## Reaction sequence 12
(1) Acetyl-CoA + Oxaloacetate <=> Citrate. Reaction R00351 (MMA231_00316, prpC), as in step 1 of reaction sequence 8.
(2) Citrate <=> cis-Aconitate. Reaction R01325 (acnA), as in step 2 of reaction sequence 8.
(3) cis-Aconitate <=> Isocitrate. Reaction R01900 (acnA), as in step 2 of reaction sequence 8.
(4) Isocitrate <=> Glyoxylate. Isocitrate <=> Succinate + Glyoxylate (R00479, EC 4.1.3.1). Catalysed by isocitrate/methylisocitrate lyase: icl.
(5) Acetyl-CoA + Glyoxylate <=> (S)-Malate. (S)-Malate + CoA <=> Acetyl-CoA + H2O + Glyoxylate (R00472, EC 2.3.3.9). Catalysed by malate synthase: glcB (MMA231_04201).
(6) (S)-Malate <=> Oxaloacetate. Reaction R00342 (mdh), as in step 8 of reaction sequence 11.

## Reaction sequence 13
(1) Glycerone phosphate <=> D-Glyceraldehyde 3-phosphate. D-Glyceraldehyde 3-phosphate <=> Glycerone phosphate (R01015, EC 5.3.1.1). Catalysed by triosephosphate isomerase (TIM): tpiA (MMA231_01965).
(2) D-Glyceraldehyde 3-phosphate <=> 3-Phospho-D-glyceroyl phosphate. D-Glyceraldehyde 3-phosphate + Orthophosphate + NAD+ <=> 3-Phospho-D-glyceroyl phosphate + NADH + H+ (R01061, EC 1.2.1.12). Catalysed by glyceraldehyde 3-phosphate dehydrogenase (phosphorylating): gapA (MMA231_03047).
(3) 3-Phospho-D-glyceroyl phosphate <=> 3-Phospho-D-glycerate. ATP + 3-Phospho-D-glycerate <=> ADP + 3-Phospho-D-glyceroyl phosphate (R01512, EC 2.7.2.3). Catalysed by phosphoglycerate kinase: pgk (MMA231_03048).
(4) 3-Phospho-D-glycerate <=> 2-Phospho-D-glycerate. 2-Phospho-D-glycerate <=> 3-Phospho-D-glycerate (R01518, EC 5.4.2.11). Catalysed by 2,3-bisphosphoglycerate-dependent phosphoglycerate mutase: gpmA_1 (MMA231_00794).
(5) 2-Phospho-D-glycerate <=> Phosphoenolpyruvate. 2-Phospho-D-glycerate <=> Phosphoenolpyruvate + H2O (R00658, EC 4.2.1.11). Catalysed by enolase 1/2/3: eno_2 (MMA231_01957).
(6) Phosphoenolpyruvate <=> Pyruvate. ATP + Pyruvate <=> ADP + Phosphoenolpyruvate (R00200, EC 2.7.1.40). Catalysed by pyruvate kinase: ttuE (MMA231_00839).

## Reaction sequence 14
(1) UDP <=> dUDP. dUDP + Thioredoxin disulfide + H2O <=> Thioredoxin + UDP (R02018, EC 1.17.4.1). Catalysed by ribonucleoside-diphosphate reductase beta chain: nrdB (MMA231_03262).
(2) dUDP <=> dUTP. ATP + dUDP <=> ADP + dUTP (R02331, EC 2.7.4.6). Catalysed by nucleoside-diphosphate kinase: ndk (MMA231_01790).
(3) dUTP <=> dUMP. dUTP + H2O <=> dUMP + Diphosphate (R02100, EC 3.6.1.23). Catalysed by dUTP diphosphatase: dut (MMA231_00056).
(4) dUMP <=> dTMP. dUMP + 5,10-Methylenetetrahydrofolate <=> Dihydrofolate + dTMP (R02101, EC 2.1.1.45). Catalysed by thymidylate synthase: thyA (MMA231_02124).
(5) dTMP <=> dTDP. ATP + dTMP <=> ADP + dTDP (R02094, EC 2.7.4.9). Catalysed by dTMP kinase: tmk (MMA231_01916).
(6) dTDP <=> dTTP. ATP + dTDP <=> ADP + dTTP (R02093, EC 2.7.4.6). Catalysed by nucleoside-diphosphate kinase: ndk.

## Reaction sequence 15 (genes listed for only part of it)
(1) Chorismate <=> Anthranilate. Chorismate + Ammonia <=> Anthranilate + Pyruvate + H2O (R00985, EC 4.1.3.27). Catalysed by anthranilate synthase component I: trpE (MMA231_01967); anthranilate synthase component II: trpG (MMA231_01969). Alternatively: Chorismate + L-Glutamine <=> Anthranilate + Pyruvate + L-Glutamate (R00986, EC 4.1.3.27). Catalysed by anthranilate synthase component I: trpE; anthranilate synthase component II: trpG.
(2) Anthranilate <=> N-(5-Phospho-D-ribosyl)anthranilate. Reaction R01073.
(3) N-(5-Phospho-D-ribosyl)anthranilate <=> 1-(2-Carboxyphenylamino)-1-deoxy-D-ribulose 5-phosphate (R03509, EC 5.3.1.24). Catalysed by phosphoribosylanthranilate isomerase: trpF (MMA231_00111).
(4) 1-(2-Carboxyphenylamino)-1-deoxy-D-ribulose 5-phosphate <=> Indoleglycerol phosphate. 1-(2-Carboxyphenylamino)-1-deoxy-D-ribulose 5-phosphate <=> Indoleglycerol phosphate + CO2 + H2O (R03508, EC 4.1.1.48). Catalysed by indole-3-glycerol phosphate synthase: trpC (MMA231_01971).
(5) Indoleglycerol phosphate <=> L-Tryptophan. L-Serine + Indoleglycerol phosphate <=> L-Tryptophan + D-Glyceraldehyde 3-phosphate + H2O (R02722, EC 4.2.1.20). Catalysed by tryptophan synthase alpha chain: trpA (MMA231_00113).

## Reaction sequence 16
(1) IMP <=> Xanthosine 5'-phosphate. IMP + NAD+ + H2O <=> Xanthosine 5'-phosphate + NADH + H+ (R01130, EC 1.1.1.205). Catalysed by IMP dehydrogenase: guaB (MMA231_01742).
(2) Xanthosine 5'-phosphate <=> GMP. ATP + Xanthosine 5'-phosphate + Ammonia <=> AMP + Diphosphate + GMP (R01230, EC 6.3.5.2). Catalysed by GMP synthase (glutamine-hydrolysing): guaA (MMA231_01745). Alternatively: ATP + Xanthosine 5'-phosphate + L-Glutamine + H2O <=> AMP + Diphosphate + GMP + L-Glutamate (R01231, EC 6.3.5.2). Catalysed by GMP synthase (glutamine-hydrolysing): guaA.
(3) GMP <=> GDP. ATP + GMP <=> ADP + GDP (R00332, EC 2.7.4.8). Catalysed by guanylate kinase: gmk (MMA231_01777).
(4) GDP <=> GTP. ATP + GDP <=> ADP + GTP (R00330, EC 2.7.4.6). Catalysed by nucleoside-diphosphate kinase: ndk.

## Reaction sequence 17
(1) UMP <=> UDP. ATP + UMP <=> ADP + UDP (R00158, EC 2.7.4.22). Catalysed by uridylate kinase: pyrH (MMA231_01990).
(2) UDP <=> UTP. ATP + UDP <=> ADP + UTP (R00156, EC 2.7.4.6). Catalysed by nucleoside-diphosphate kinase: ndk.
(3) UTP <=> CTP. ATP + UTP + Ammonia <=> ADP + Orthophosphate + CTP (R00571, EC 6.3.4.2). Catalysed by CTP synthase: pyrG (MMA231_01963). Alternatively: ATP + UTP + L-Glutamine + H2O <=> ADP + Orthophosphate + CTP + L-Glutamate (R00573, EC 6.3.4.2). Catalysed by CTP synthase: pyrG.
(4) CTP <=> CDP. ATP + CDP <=> ADP + CTP (R00570, EC 2.7.4.6). Catalysed by nucleoside-diphosphate kinase: ndk.

## Reaction sequence 18
(1) 2-Oxoglutarate + Enzyme N6-(lipoyl)lysine => [Dihydrolipoyllysine-residue succinyltransferase] S-succinyldihydrolipoyllysine. 2-Oxoglutarate + Thiamin diphosphate <=> 3-Carboxy-1-hydroxypropyl-ThPP + CO2 (R00621, EC 1.2.4.2). Catalysed by 2-oxoglutarate dehydrogenase E1 component: sucA (MMA231_00035). Then: 3-Carboxy-1-hydroxypropyl-ThPP + Enzyme N6-(lipoyl)lysine <=> [Dihydrolipoyllysine-residue succinyltransferase] S-succinyldihydrolipoyllysine + Thiamin diphosphate (R03316, EC 1.2.4.2). Catalysed by 2-oxoglutarate dehydrogenase E1 component: sucA. Alternatively: 2-Oxoglutarate + Enzyme N6-(lipoyl)lysine <=> [Dihydrolipoyllysine-residue succinyltransferase] S-succinyldihydrolipoyllysine + CO2 (R01700, EC 1.2.4.2). Catalysed by 2-oxoglutarate dehydrogenase E1 component: sucA.
(2) [Dihydrolipoyllysine-residue succinyltransferase] S-succinyldihydrolipoyllysine => Succinyl-CoA + Enzyme N6-(dihydrolipoyl)lysine. Succinyl-CoA + Enzyme N6-(dihydrolipoyl)lysine <=> CoA + [Dihydrolipoyllysine-residue succinyltransferase] S-succinyldihydrolipoyllysine (R02570, EC 2.3.1.61). Catalysed by 2-oxoglutarate dehydrogenase E2 component (dihydrolipoamide succinyltransferase): MMA231_00036.
(3) Enzyme N6-(dihydrolipoyl)lysine <=> Enzyme N6-(lipoyl)lysine. Enzyme N6-(dihydrolipoyl)lysine + NAD+ <=> Enzyme N6-(lipoyl)lysine + NADH + H+ (R07618, EC 1.8.1.4). Catalysed by dihydrolipoyl dehydrogenase: lpd3_2 (MMA231_01950).
(4) Succinyl-CoA <=> Succinate. ATP + Succinate + CoA <=> ADP + Orthophosphate + Succinyl-CoA (R00405, EC 6.2.1.5). Catalysed by succinyl-CoA synthetase alpha subunit: sucD (MMA231_00034); succinyl-CoA synthetase beta subunit: sucC (MMA231_00033).
(5) Succinate <=> Fumarate. Reaction R02164 (sdhA, sdhB), as in step 6 of reaction sequence 11.
(6) Fumarate <=> (S)-Malate. Reaction R01082 (fumC), as in step 7 of reaction sequence 11.
(7) (S)-Malate <=> Oxaloacetate. Reaction R00342 (mdh), as in step 8 of reaction sequence 11.

## Reaction sequence 19
(1) L-Aspartate <=> Iminoaspartate. L-Aspartate + Oxygen <=> Iminoaspartate + Hydrogen peroxide (R00481, EC 1.4.3.16). Catalysed by L-aspartate oxidase: nadB (MMA231_02966).
(2) Iminoaspartate <=> Quinolinate. Quinolinate + 2 H2O + Orthophosphate <=> Iminoaspartate + Glycerone phosphate (R04292, EC 2.5.1.72). Catalysed by quinolinate synthase: nadA (MMA231_02965).
(3) Quinolinate <=> Nicotinate D-ribonucleotide. Nicotinate D-ribonucleotide + Diphosphate + CO2 <=> Quinolinate + 5-Phospho-alpha-D-ribose 1-diphosphate (R03348, EC 2.4.2.19). Catalysed by nicotinate-nucleotide pyrophosphorylase (carboxylating): nadC (MMA231_02967).
(4) Nicotinate D-ribonucleotide <=> Deamino-NAD+. ATP + Nicotinate D-ribonucleotide <=> Diphosphate + Deamino-NAD+ (R03005, EC 2.7.7.18). Catalysed by nicotinate-nucleotide adenylyltransferase: nadD (MMA231_03395).
(5) Deamino-NAD+ <=> NAD+. ATP + Deamino-NAD+ + L-Glutamine + H2O <=> AMP + Diphosphate + NAD+ + L-Glutamate (R00257, EC 6.3.5.1). Catalysed by NAD+ synthase (glutamine-hydrolysing): nadE (MMA231_00326).

## Reaction sequence 20
(1) D-Fructose 6-phosphate + D-Glyceraldehyde 3-phosphate <=> D-Erythrose 4-phosphate + D-Xylulose 5-phosphate (R01067, EC 2.2.1.1). Catalysed by transketolase: tktA (MMA231_03042).
(2) D-Erythrose 4-phosphate + D-Fructose 6-phosphate <=> Sedoheptulose 7-phosphate + D-Glyceraldehyde 3-phosphate. Sedoheptulose 7-phosphate + D-Glyceraldehyde 3-phosphate <=> D-Erythrose 4-phosphate + D-Fructose 6-phosphate (R08575, EC 2.2.1.2). Catalysed by transaldolase: tal (MMA231_00083).
(3) Sedoheptulose 7-phosphate + D-Glyceraldehyde 3-phosphate <=> D-Ribose 5-phosphate + D-Xylulose 5-phosphate (R01641, EC 2.2.1.1). Catalysed by transketolase: tktA.
(4) D-Xylulose 5-phosphate <=> D-Ribulose 5-phosphate. D-Ribulose 5-phosphate <=> D-Xylulose 5-phosphate (R01529, EC 5.1.3.1). Catalysed by ribulose-phosphate 3-epimerase: rpe (MMA231_00242).
(5) D-Ribulose 5-phosphate <=> D-Ribose 5-phosphate. D-Ribose 5-phosphate <=> D-Ribulose 5-phosphate (R01056, EC 5.3.1.6). Catalysed by ribose 5-phosphate isomerase A: rpiA (MMA231_02289).

## Reaction sequence 21
(1) D-Galactonate <=> 2-Dehydro-3-deoxy-D-galactonate. D-Galactonate <=> 2-Dehydro-3-deoxy-D-galactonate + H2O (R03033, EC 4.2.1.6). Catalysed by galactonate dehydratase: dgoD_1 (MMA231_02432), dgoD_2 (MMA231_03523).
(2) 2-Dehydro-3-deoxy-D-galactonate <=> 2-Dehydro-3-deoxy-6-phospho-D-galactonate. ATP + 2-Dehydro-3-deoxy-D-galactonate <=> ADP + 2-Dehydro-3-deoxy-6-phospho-D-galactonate (R03387, EC 2.7.1.58). Catalysed by 2-dehydro-3-deoxygalactonokinase: dgoK1 (MMA231_02434).
(3) 2-Dehydro-3-deoxy-6-phospho-D-galactonate <=> D-Glyceraldehyde 3-phosphate. 2-Dehydro-3-deoxy-6-phospho-D-galactonate <=> Pyruvate + D-Glyceraldehyde 3-phosphate (R01064, EC 4.1.2.21). Catalysed by 2-dehydro-3-deoxyphosphogalactonate aldolase: dgoA (MMA231_02435).
(4) D-Glyceraldehyde 3-phosphate <=> 3-Phospho-D-glyceroyl phosphate. Reaction R01061 (gapA), as in step 2 of reaction sequence 13.
(5) 3-Phospho-D-glyceroyl phosphate <=> 3-Phospho-D-glycerate. Reaction R01512 (pgk), as in step 3 of reaction sequence 13.

## Reaction sequence 22
(1) IMP <=> N6-(1,2-Dicarboxyethyl)-AMP. GTP + IMP + L-Aspartate <=> GDP + Orthophosphate + N6-(1,2-Dicarboxyethyl)-AMP (R01135, EC 6.3.4.4). Catalysed by adenylosuccinate synthase: purA (MMA231_01042).
(2) N6-(1,2-Dicarboxyethyl)-AMP <=> AMP. N6-(1,2-Dicarboxyethyl)-AMP <=> Fumarate + AMP (R01083, EC 4.3.2.2). Catalysed by adenylosuccinate lyase: purB.
(3) AMP <=> ADP. ATP + AMP <=> 2 ADP (R00127, EC 2.7.4.3). Catalysed by adenylate kinase: adk (MMA231_02784).
(4) ADP <=> ATP. ATP + NDP <=> ADP + Nucleoside triphosphate (R00331, EC 2.7.4.6). Catalysed by nucleoside-diphosphate kinase: ndk.

## Reaction sequence 23
(1) beta-D-Glucose 6-phosphate <=> D-Glucono-1,5-lactone 6-phosphate. beta-D-Glucose 6-phosphate + NADP+ <=> D-Glucono-1,5-lactone 6-phosphate + NADPH + H+ (R02736, EC 1.1.1.363, 1.1.1.49). Catalysed by glucose-6-phosphate 1-dehydrogenase: zwf (MMA231_03114).
(2) D-Glucono-1,5-lactone 6-phosphate <=> 6-Phospho-D-gluconate. D-Glucono-1,5-lactone 6-phosphate + H2O <=> 6-Phospho-D-gluconate (R02035, EC 3.1.1.31). Catalysed by 6-phosphogluconolactonase: pgl_2 (MMA231_03113); 6-phosphogluconolactonase: pgl_1 (MMA231_02249).
(3) 6-Phospho-D-gluconate <=> 2-Dehydro-3-deoxy-6-phospho-D-gluconate. 6-Phospho-D-gluconate <=> 2-Dehydro-3-deoxy-6-phospho-D-gluconate + H2O (R02036, EC 4.2.1.12). Catalysed by phosphogluconate dehydratase: edd (MMA231_03112).
(4) 2-Dehydro-3-deoxy-6-phospho-D-gluconate <=> D-Glyceraldehyde 3-phosphate + Pyruvate (R05605, EC 4.1.2.14). Catalysed by 2-dehydro-3-deoxyphosphogluconate aldolase / (4S)-4-hydroxy-2-oxoglutarate aldolase: eda (MMA231_03110).

## Reaction sequence 24
(1) Sulfate <=> Adenylyl sulfate. ATP + Sulfate <=> Diphosphate + Adenylyl sulfate (R00529, EC 2.7.7.4). Catalysed by bifunctional enzyme CysN/CysC: cysNC (MMA231_03445); sulfate adenylyltransferase subunit 2: cysD (MMA231_03444).
(2) Adenylyl sulfate <=> 3'-Phosphoadenylyl sulfate. ATP + Adenylyl sulfate <=> ADP + 3'-Phosphoadenylyl sulfate (R00509, EC 2.7.1.25). Catalysed by bifunctional enzyme CysN/CysC: cysNC.
(3) 3'-Phosphoadenylyl sulfate <=> Sulfite. Thioredoxin + 3'-Phosphoadenylyl sulfate <=> Thioredoxin disulfide + Sulfite + Adenosine 3',5'-bisphosphate (R02021, EC 1.8.4.8). Catalysed by phosphoadenosine phosphosulfate reductase: cysH (MMA231_03335).
(4) Sulfite <=> Hydrogen sulfide. Hydrogen sulfide + 3 NADP+ + 3 H2O <=> Sulfite + 3 NADPH + 3 H+ (R00858, EC 1.8.1.2). Catalysed by sulfite reductase (NADPH) hemoprotein beta-component: sir (MMA231_03333).

## Reaction sequence 25
(1) 3-Methyl-2-oxobutanoic acid + Acetyl-CoA <=> alpha-Isopropylmalate. alpha-Isopropylmalate + CoA <=> Acetyl-CoA + 3-Methyl-2-oxobutanoic acid + H2O (R01213, EC 2.3.3.13). Catalysed by 2-isopropylmalate synthase: leuA (MMA231_02057), cimA (MMA231_03557).
(2) alpha-Isopropylmalate => (2R,3S)-3-Isopropylmalate. alpha-Isopropylmalate <=> 2-Isopropylmaleate + H2O (R03968, EC 4.2.1.33). Catalysed by 3-isopropylmalate/(R)-2-methylmalate dehydratase large subunit: leuC (MMA231_00660); 3-isopropylmalate/(R)-2-methylmalate dehydratase small subunit: leuD1 (MMA231_00659). Then: (2R,3S)-3-Isopropylmalate <=> 2-Isopropylmaleate + H2O (R04001, EC 4.2.1.33). Catalysed by 3-isopropylmalate/(R)-2-methylmalate dehydratase large subunit: leuC; 3-isopropylmalate/(R)-2-methylmalate dehydratase small subunit: leuD1.
(3) (2R,3S)-3-Isopropylmalate <=> 4-Methyl-2-oxopentanoate. (2R,3S)-3-Isopropylmalate + NAD+ <=> (2S)-2-Isopropyl-3-oxosuccinate + NADH + H+ (R04426, EC 1.1.1.85). Catalysed by 3-isopropylmalate dehydrogenase: leuB (MMA231_00658). Then: 4-Methyl-2-oxopentanoate + CO2 <=> (2S)-2-Isopropyl-3-oxosuccinate (R01652). Non-enzymatic.

## Reaction sequence 26
(1) D-Glucose 1-phosphate <=> dTDP-glucose. dTTP + D-Glucose 1-phosphate <=> Diphosphate + dTDP-glucose (R02328, EC 2.7.7.24). Catalysed by glucose-1-phosphate thymidylyltransferase: rfbA (MMA231_03449).
(2) dTDP-glucose <=> dTDP-4-oxo-6-deoxy-D-glucose. dTDP-glucose <=> dTDP-4-oxo-6-deoxy-D-glucose + H2O (R06513, EC 4.2.1.46). Catalysed by dTDP-glucose 4,6-dehydratase: rffG (MMA231_03447).
(3) dTDP-4-oxo-6-deoxy-D-glucose <=> dTDP-4-dehydro-beta-L-rhamnose (R06514, EC 5.1.3.13). Catalysed by dTDP-4-dehydrorhamnose 3,5-epimerase: rfbC (MMA231_03446).
(4) dTDP-4-dehydro-beta-L-rhamnose <=> dTDP-L-rhamnose. dTDP-L-rhamnose + NADP+ <=> dTDP-4-dehydro-beta-L-rhamnose + NADPH + H+ (R02777, EC 1.1.1.133). Catalysed by dTDP-4-dehydrorhamnose reductase: rfbD_1 (MMA231_03448).

## Reaction sequence 27
(1) Octanoyl-[acp] <=> [Lipoyl-carrier protein E2]-N6-octanoyl-L-lysine. Octanoyl-[acp] + Lipoyl-carrier protein E2 <=> [Lipoyl-carrier protein E2]-N6-octanoyl-L-lysine + Acyl-carrier protein (R12427, EC 2.3.1.181). Catalysed by lipoyl(octanoyl) transferase: lipB (MMA231_02769).
(2) [Lipoyl-carrier protein E2]-N6-octanoyl-L-lysine <=> Enzyme N6-(dihydrolipoyl)lysine. [Lipoyl-carrier protein E2]-N6-octanoyl-L-lysine + [Fe-S] cluster scaffold protein carrying a [4Fe-4S]2+ cluster + 2 S-Adenosyl-L-methionine + 2 Reduced [2Fe-2S] ferredoxin + 8 H+ <=> Enzyme N6-(dihydrolipoyl)lysine + [Fe-S] cluster scaffold protein + 2 Hydrogen sulfide + 4 Fe2+ + 2 L-Methionine + 2 5'-Deoxyadenosine + 2 Oxidized [2Fe-2S] ferredoxin (R12423, EC 2.8.1.8). Catalysed by lipoyl synthase: lipA (MMA231_01939).
(3) From the substrate of step 1: Octanoyl-[acp] <=> [Glycine cleavage system H]-N6-octanoyl-L-lysine. Octanoyl-[acp] + Glycine cleavage system H <=> [Glycine cleavage system H]-N6-octanoyl-L-lysine + Acyl-carrier protein (R12428, EC 2.3.1.181). Catalysed by lipoyl(octanoyl) transferase: lipB.
(4) [Glycine cleavage system H]-N6-octanoyl-L-lysine <=> Dihydrolipoylprotein. [Glycine cleavage system H]-N6-octanoyl-L-lysine + [Fe-S] cluster scaffold protein carrying a [4Fe-4S]2+ cluster + 2 S-Adenosyl-L-methionine + 2 Reduced [2Fe-2S] ferredoxin + 8 H+ <=> Dihydrolipoylprotein + [Fe-S] cluster scaffold protein + 2 Hydrogen sulfide + 4 Fe2+ + 2 L-Methionine + 2 5'-Deoxyadenosine + 2 Oxidized [2Fe-2S] ferredoxin (R12424, EC 2.8.1.8). Catalysed by lipoyl synthase: lipA.

## Reaction sequence 28 (genes listed for only part of it)
(1) L-Glutamate <=> N-Acetyl-L-glutamate. Reaction R00259.
(2) N-Acetyl-L-glutamate <=> N-Acetyl-L-glutamate 5-phosphate. ATP + N-Acetyl-L-glutamate <=> ADP + N-Acetyl-L-glutamate 5-phosphate (R02649, EC 2.7.2.8). Catalysed by acetylglutamate kinase: argB (MMA231_01153).
(3) N-Acetyl-L-glutamate 5-phosphate <=> N-Acetyl-L-glutamate 5-semialdehyde. N-Acetyl-L-glutamate 5-semialdehyde + Orthophosphate + NADP+ <=> N-Acetyl-L-glutamate 5-phosphate + NADPH + H+ (R03443, EC 1.2.1.38). Catalysed by N-acetyl-gamma-glutamyl-phosphate reductase: argC (MMA231_02001).
(4) N-Acetyl-L-glutamate 5-semialdehyde <=> N-Acetylornithine. N-Acetylornithine + 2-Oxoglutarate <=> N-Acetyl-L-glutamate 5-semialdehyde + L-Glutamate (R02283, EC 2.6.1.11). Catalysed by acetylornithine/N-succinyldiaminopimelate aminotransferase: argD.
(5) N-Acetylornithine <=> L-Ornithine. Reaction R00669 or R02282.

## Reaction sequence 29 (genes listed for only part of it)
(1) L-Histidine <=> Urocanate. L-Histidine <=> Urocanate + Ammonia (R01168, EC 4.3.1.3). Catalysed by histidine ammonia-lyase: hutH (MMA231_01498).
(2) Urocanate <=> 4-Imidazolone-5-propanoate. 4-Imidazolone-5-propanoate <=> Urocanate + H2O (R02914, EC 4.2.1.49). Catalysed by urocanate hydratase: hutU (MMA231_01497).
(3) 4-Imidazolone-5-propanoate <=> N-Formimino-L-glutamate. 4-Imidazolone-5-propanoate + H2O <=> N-Formimino-L-glutamate (R02288, EC 3.5.2.7). Catalysed by imidazolonepropionase: hutI (MMA231_01499).
(4) N-Formimino-L-glutamate <=> N-Formyl-L-glutamate. Reaction R02286.
(5) N-Formyl-L-glutamate <=> L-Glutamate. Reaction R00525.

## Reaction sequence 30
(1) L-Glutamate <=> L-Glutamyl 5-phosphate. ATP + L-Glutamate <=> ADP + L-Glutamyl 5-phosphate (R00239, EC 2.7.2.11). Catalysed by glutamate 5-kinase: proB_1 (MMA231_03321).
(2) L-Glutamyl 5-phosphate <=> L-Glutamate 5-semialdehyde. L-Glutamate 5-semialdehyde + Orthophosphate + NADP+ <=> L-Glutamyl 5-phosphate + NADPH + H+ (R03313, EC 1.2.1.41). Catalysed by glutamate-5-semialdehyde dehydrogenase: proA_1 (MMA231_03319).
(3) L-Glutamate 5-semialdehyde <=> (S)-1-Pyrroline-5-carboxylate. L-Glutamate 5-semialdehyde <=> (S)-1-Pyrroline-5-carboxylate + H2O (R03314). Non-enzymatic.
(4) (S)-1-Pyrroline-5-carboxylate <=> L-Proline. L-Proline + NADP+ <=> (S)-1-Pyrroline-5-carboxylate + NADPH + H+ (R01251, EC 1.5.1.2). Catalysed by pyrroline-5-carboxylate reductase: proC (MMA231_02347).

## Reaction sequence 31 (genes listed for only part of it)
(1) Pantothenate <=> D-4'-Phosphopantothenate. ATP + Pantothenate <=> ADP + D-4'-Phosphopantothenate (R03018, EC 2.7.1.33). Catalysed by type III pantothenate kinase: coaX (MMA231_01883).
(2) D-4'-Phosphopantothenate <=> (R)-4'-Phosphopantothenoyl-L-cysteine. Reaction R04230 or R04231.
(3) (R)-4'-Phosphopantothenoyl-L-cysteine <=> Pantetheine 4'-phosphate. Reaction R03269.
(4) Pantetheine 4'-phosphate <=> Dephospho-CoA. ATP + Pantetheine 4'-phosphate <=> Diphosphate + Dephospho-CoA (R03035, EC 2.7.7.3). Catalysed by pantetheine-phosphate adenylyltransferase: coaD (MMA231_01726).
(5) Dephospho-CoA <=> CoA. ATP + Dephospho-CoA <=> ADP + CoA (R00130, EC 2.7.1.24). Catalysed by dephospho-CoA kinase: coaE (MMA231_00170).

## Reaction sequence 32
(1) alpha-D-Glucose <=> alpha-D-Glucose 6-phosphate. ATP + alpha-D-Glucose <=> ADP + alpha-D-Glucose 6-phosphate (R01786, EC 2.7.1.2). Catalysed by glucokinase: glk_1 (MMA231_00108), glk_2 (MMA231_00109), glk_4 (MMA231_03111).
(2) alpha-D-Glucose 6-phosphate <=> D-Glucose 1-phosphate. D-Glucose 1-phosphate <=> alpha-D-Glucose 6-phosphate (R00959, EC 5.4.2.2). Catalysed by phosphomannomutase / phosphoglucomutase: algC (MMA231_01553).
(3) D-Glucose 1-phosphate <=> UDP-glucose. UTP + D-Glucose 1-phosphate <=> Diphosphate + UDP-glucose (R00289, EC 2.7.7.9). Catalysed by UTP--glucose-1-phosphate uridylyltransferase: gtaB_1 (MMA231_01554), gtaB_2 (MMA231_04178).

## Reaction sequence 33
(1) Carbamoyl phosphate + L-Ornithine <=> L-Citrulline. Carbamoyl phosphate + L-Ornithine <=> Orthophosphate + L-Citrulline (R01398, EC 2.1.3.3). Catalysed by ornithine carbamoyltransferase: argF (MMA231_00456).
(2) L-Citrulline + L-Aspartate <=> N-(L-Arginino)succinate. ATP + L-Citrulline + L-Aspartate <=> AMP + Diphosphate + N-(L-Arginino)succinate (R01954, EC 6.3.4.5). Catalysed by argininosuccinate synthase: argG_2 (MMA231_00223).
(3) N-(L-Arginino)succinate <=> L-Arginine + Fumarate. N-(L-Arginino)succinate <=> Fumarate + L-Arginine (R01086, EC 4.3.2.1). Catalysed by argininosuccinate lyase: argH (MMA231_00404).

## Reaction sequence 34
(1) UDP-glucose <=> UDP-glucuronate. UDP-glucose + H2O + 2 NAD+ <=> UDP-glucuronate + 2 NADH + 2 H+ (R00286, EC 1.1.1.22). Catalysed by UDPglucose 6-dehydrogenase: rkpK (MMA231_03496), ugd (MMA231_04189).
(2) UDP-glucuronate <=> UDP-D-xylose. UDP-glucuronate <=> UDP-D-xylose + CO2 (R01384, EC 4.1.1.35). Catalysed by UDP-glucuronate decarboxylase: MMA231_02744.
(3) UDP-D-xylose <=> UDP-L-arabinose. UDP-L-arabinose <=> UDP-D-xylose (R01473, EC 5.1.3.5). Catalysed by UDP-arabinose 4-epimerase: galE (MMA231_04188).

## Reaction sequence 35
(1) D-Fructose 6-phosphate <=> D-Mannose 6-phosphate. D-Mannose 6-phosphate <=> D-Fructose 6-phosphate (R00772, EC 5.3.1.8). Catalysed by mannose-6-phosphate isomerase: MMA231_03439.
(2) D-Mannose 6-phosphate <=> D-Mannose 1-phosphate (R01818, EC 5.4.2.8). Catalysed by phosphomannomutase / phosphoglucomutase: algC.
(3) D-Mannose 1-phosphate <=> GDP-mannose. GTP + D-Mannose 1-phosphate <=> Diphosphate + GDP-mannose (R00885, EC 2.7.7.13). Catalysed by mannose-1-phosphate guanylyltransferase: algA (MMA231_03438).

## Reaction sequence 36
(1) L-Serine <=> O-Acetyl-L-serine. L-Serine + Acetyl-CoA <=> O-Acetyl-L-serine + CoA (R00586, EC 2.3.1.30). Catalysed by serine O-acetyltransferase: cysE (MMA231_01525).
(2) O-Acetyl-L-serine + Hydrogen sulfide <=> L-Cysteine. O-Acetyl-L-serine + Hydrogen sulfide <=> L-Cysteine + Acetate (R00897, EC 2.5.1.47). Catalysed by cysteine synthase: cysK1 (MMA231_03195), cysK_2 (MMA231_03327).

## Reaction sequence 37
(1) L-Glutamate <=> gamma-L-Glutamyl-L-cysteine. ATP + L-Glutamate + L-Cysteine <=> ADP + Orthophosphate + gamma-L-Glutamyl-L-cysteine (R00894, EC 6.3.2.2). Catalysed by glutamate---cysteine ligase: egtA (MMA231_02218).
(2) gamma-L-Glutamyl-L-cysteine <=> Glutathione. ATP + gamma-L-Glutamyl-L-cysteine + Glycine <=> ADP + Orthophosphate + Glutathione (R00497, EC 6.3.2.3). Catalysed by glutathione synthase: gshB (MMA231_00257).

## Reaction sequence 38 (genes listed for only part of it)
(1) Nitrate <=> Nitrite. Reaction R00791 or R00794 or R00796 or R00798.
(2) Nitrite <=> Ammonia. Ammonia + 3 NAD+ + 2 H2O <=> Nitrite + 3 NADH + 3 H+ (R00787, EC 1.7.1.4). Catalysed by nitrite reductase [NAD(P)H] small subunit: nasE (MMA231_04081); nitrite reductase [NAD(P)H] large subunit: nasD (MMA231_04079). Alternatively: Ammonia + 3 NADP+ + 2 H2O <=> Nitrite + 3 NADPH + 3 H+ (R00789, EC 1.7.1.4). Catalysed by nitrite reductase [NAD(P)H] small subunit: nasE; nitrite reductase [NAD(P)H] large subunit: nasD.

## Reaction sequence 39
(1) (S)-Malate <=> Pyruvate + CO2. (S)-Malate + NADP+ <=> Pyruvate + CO2 + NADPH + H+ (R00216, EC 1.1.1.40). Catalysed by malate dehydrogenase (oxaloacetate-decarboxylating)(NADP+): tme (MMA231_00251).
(2) Pyruvate <=> Phosphoenolpyruvate. ATP + Pyruvate + Orthophosphate <=> AMP + Phosphoenolpyruvate + Diphosphate (R00206, EC 2.7.9.1). Catalysed by pyruvate, orthophosphate dikinase: ppdK (MMA231_01703).

## Reaction sequence 40
(1) L-Proline <=> (S)-1-Pyrroline-5-carboxylate. L-Proline + Quinone <=> (S)-1-Pyrroline-5-carboxylate + Hydroquinone (R01253, EC 1.5.5.2). Catalysed by RHH-type transcriptional regulator, proline utilization regulon repressor / proline dehydrogenase / delta 1-pyrroline-5-carboxylate dehydrogenase: putA (MMA231_03552).
(2) (S)-1-Pyrroline-5-carboxylate <=> L-Glutamate 5-semialdehyde. L-Glutamate 5-semialdehyde <=> (S)-1-Pyrroline-5-carboxylate + H2O (R03314). Non-enzymatic.
(3) L-Glutamate 5-semialdehyde <=> L-Glutamate. L-Glutamate 5-semialdehyde + NADP+ + H2O <=> L-Glutamate + NADPH + H+ (R13148, EC 1.2.1.88). Catalysed by RHH-type transcriptional regulator, proline utilization regulon repressor / proline dehydrogenase / delta 1-pyrroline-5-carboxylate dehydrogenase: putA.

## Reaction sequence 41 (genes listed for only part of it)
(1) CO2 + D-Ribulose 1,5-bisphosphate <=> 3-Phospho-D-glycerate. Reaction R00024.
(2) 3-Phospho-D-glycerate <=> 3-Phospho-D-glyceroyl phosphate. Reaction R01512 (pgk), as in step 3 of reaction sequence 13.
(3) 3-Phospho-D-glyceroyl phosphate <=> D-Glyceraldehyde 3-phosphate. Reaction R01061 (gapA), as in step 2 of reaction sequence 13.
(4) D-Glyceraldehyde 3-phosphate <=> Glycerone phosphate. Reaction R01015 (tpiA), as in step 1 of reaction sequence 13.
(5) D-Glyceraldehyde 3-phosphate + Glycerone phosphate <=> D-Fructose 1,6-bisphosphate. D-Fructose 1,6-bisphosphate <=> Glycerone phosphate + D-Glyceraldehyde 3-phosphate (R01068, EC 4.1.2.13). Catalysed by fructose-bisphosphate aldolase, class II: fda (MMA231_03049).
(6) D-Fructose 1,6-bisphosphate <=> D-Fructose 6-phosphate. D-Fructose 1,6-bisphosphate + H2O <=> D-Fructose 6-phosphate + Orthophosphate (R00762, EC 3.1.3.11). Catalysed by fructose-1,6-bisphosphatase I: fbp (MMA231_03809); fructose-1,6-bisphosphatase II / sedoheptulose-1,7-bisphosphatase: glpX (MMA231_01887).
(7) D-Fructose 6-phosphate + D-Glyceraldehyde 3-phosphate <=> D-Erythrose 4-phosphate + D-Xylulose 5-phosphate. Reaction R01067 (tktA), as in step 1 of reaction sequence 20.
(8) D-Erythrose 4-phosphate + Glycerone phosphate <=> Sedoheptulose 1,7-bisphosphate. Sedoheptulose 1,7-bisphosphate <=> Glycerone phosphate + D-Erythrose 4-phosphate (R01829, EC 4.1.2.13). Catalysed by fructose-bisphosphate aldolase, class II: fda.
(9) From the product of step 7: D-Erythrose 4-phosphate + D-Fructose 6-phosphate <=> Sedoheptulose 7-phosphate + D-Glyceraldehyde 3-phosphate. Reaction R08575 (tal), as in step 2 of reaction sequence 20.
(10) From the product of step 8: Sedoheptulose 1,7-bisphosphate <=> Sedoheptulose 7-phosphate. Sedoheptulose 1,7-bisphosphate + H2O <=> Sedoheptulose 7-phosphate + Orthophosphate (R01845, EC 3.1.3.11, 3.1.3.37). Catalysed by fructose-1,6-bisphosphatase II / sedoheptulose-1,7-bisphosphatase: glpX.
(11) Sedoheptulose 7-phosphate + D-Glyceraldehyde 3-phosphate <=> D-Ribose 5-phosphate + D-Xylulose 5-phosphate. Reaction R01641 (tktA), as in step 3 of reaction sequence 20.
(12) D-Ribose 5-phosphate <=> D-Ribulose 5-phosphate. Reaction R01056 (rpiA), as in step 5 of reaction sequence 20.
(13) From the product of step 11: D-Xylulose 5-phosphate <=> D-Ribulose 5-phosphate. Reaction R01529 (rpe), as in step 4 of reaction sequence 20.
(14) D-Ribulose 5-phosphate <=> D-Ribulose 1,5-bisphosphate. Reaction R01523.

## Reaction sequence 42 (genes listed for only part of it)
(1) beta-D-Glucose 6-phosphate <=> D-Glucono-1,5-lactone 6-phosphate. Reaction R02736 (zwf), as in step 1 of reaction sequence 23. Alternatively: beta-D-Glucose 6-phosphate + NAD+ <=> D-Glucono-1,5-lactone 6-phosphate + NADH + H+ (R10907, EC 1.1.1.363). Catalysed by glucose-6-phosphate 1-dehydrogenase: zwf.
(2) D-Glucono-1,5-lactone 6-phosphate <=> 6-Phospho-D-gluconate. Reaction R02035 (pgl_2, pgl_1), as in step 2 of reaction sequence 23.
(3) 6-Phospho-D-gluconate <=> D-Ribulose 5-phosphate. Reaction R01528 or R10221.
(4) D-Ribulose 5-phosphate <=> D-Xylulose 5-phosphate. Reaction R01529 (rpe), as in step 4 of reaction sequence 20.
(5) From the product of step 3: D-Ribulose 5-phosphate <=> D-Ribose 5-phosphate. Reaction R01056 (rpiA), as in step 5 of reaction sequence 20.
(6) D-Ribose 5-phosphate + D-Xylulose 5-phosphate <=> Sedoheptulose 7-phosphate + D-Glyceraldehyde 3-phosphate. Reaction R01641 (tktA), as in step 3 of reaction sequence 20.
(7) Sedoheptulose 7-phosphate + D-Glyceraldehyde 3-phosphate <=> D-Erythrose 4-phosphate + D-Fructose 6-phosphate. Reaction R08575 (tal), as in step 2 of reaction sequence 20.
(8) D-Erythrose 4-phosphate + D-Xylulose 5-phosphate <=> D-Fructose 6-phosphate + D-Glyceraldehyde 3-phosphate. Reaction R01067 (tktA), as in step 1 of reaction sequence 20.
(9) D-Fructose 6-phosphate <=> alpha-D-Glucose 6-phosphate. alpha-D-Glucose 6-phosphate <=> D-Fructose 6-phosphate (R13199, EC 5.3.1.9). Catalysed by glucose-6-phosphate isomerase: pgi (MMA231_00321).
(10) alpha-D-Glucose 6-phosphate <=> beta-D-Glucose 6-phosphate (R02739, EC 5.3.1.9). Catalysed by glucose-6-phosphate isomerase: pgi.

## Reaction sequence 43
(1) UDP-N-acetyl-alpha-D-glucosamine <=> UDP-3-O-(3-hydroxytetradecanoyl)-N-acetylglucosamine. (3R)-3-Hydroxytetradecanoyl-[acyl-carrier protein] + UDP-N-acetyl-alpha-D-glucosamine <=> Acyl-carrier protein + UDP-3-O-(3-hydroxytetradecanoyl)-N-acetylglucosamine (R04567, EC 2.3.1.129). Catalysed by UDP-N-acetylglucosamine acyltransferase: lpxA (MMA231_01980).
(2) UDP-3-O-(3-hydroxytetradecanoyl)-N-acetylglucosamine <=> UDP-3-O-(3-hydroxytetradecanoyl)-D-glucosamine. UDP-3-O-(3-hydroxytetradecanoyl)-N-acetylglucosamine + H2O <=> UDP-3-O-(3-hydroxytetradecanoyl)-D-glucosamine + Acetate (R04587, EC 3.5.1.108). Catalysed by UDP-3-O-[3-hydroxymyristoyl] N-acetylglucosamine deacetylase: lpxC (MMA231_00859).
(3) UDP-3-O-(3-hydroxytetradecanoyl)-D-glucosamine <=> UDP-2,3-bis(3-hydroxytetradecanoyl)glucosamine. UDP-3-O-(3-hydroxytetradecanoyl)-D-glucosamine + (3R)-3-Hydroxytetradecanoyl-[acyl-carrier protein] <=> UDP-2,3-bis(3-hydroxytetradecanoyl)glucosamine + Acyl-carrier protein (R04550, EC 2.3.1.191). Catalysed by UDP-3-O-[3-hydroxymyristoyl] glucosamine N-acyltransferase: lpxD (MMA231_01982).
(4) UDP-2,3-bis(3-hydroxytetradecanoyl)glucosamine <=> Lipid X. UDP-2,3-bis(3-hydroxytetradecanoyl)glucosamine + H2O <=> UMP + Lipid X (R04549, EC 3.6.1.54). Catalysed by UDP-2,3-diacylglucosamine hydrolase: lpxI (MMA231_01979).
(5) UDP-2,3-bis(3-hydroxytetradecanoyl)glucosamine + Lipid X <=> Lipid A disaccharide. UDP-2,3-bis(3-hydroxytetradecanoyl)glucosamine + Lipid X <=> UDP + Lipid A disaccharide (R04606, EC 2.4.1.182). Catalysed by lipid-A-disaccharide synthase: lpxB (MMA231_01978).
(6) Lipid A disaccharide <=> 2,3,2'3'-Tetrakis(3-hydroxytetradecanoyl)-D-glucosaminyl-1,6-beta-D-glucosamine 1,4'-bisphosphate. ATP + Lipid A disaccharide <=> ADP + 2,3,2'3'-Tetrakis(3-hydroxytetradecanoyl)-D-glucosaminyl-1,6-beta-D-glucosamine 1,4'-bisphosphate (R04657, EC 2.7.1.130). Catalysed by tetraacyldisaccharide 4'-kinase: lpxK (MMA231_02595).

This pathway is Metabolic pathways - Asticcacaulis sp. MM231.
KEGG pathway astm01100
